A KEGG organism pathway
Organism: Ancylobacter novellus (Prokaryotes > Bacteria > Alphaproteobacteria > Ancylobacter) (part 2 of 2)
Genes are placed on KEGG's reference pathway by orthology. The organism may not use every step.

## Further reactions
  (S)-3-Hydroxybutanoyl-CoA <=> Acetoacetyl-CoA. (S)-3-Hydroxybutanoyl-CoA + NADP+ <=> Acetoacetyl-CoA + NADPH + H+ (R01976, EC 1.1.1.157). Catalysed by 3-hydroxybutyryl-CoA dehydrogenase: Snov_3456.
  L-Glutamate <=> L-Glutamine. 2 L-Glutamate + NADP+ <=> L-Glutamine + 2-Oxoglutarate + NADPH + H+ (R00114, EC 1.4.1.13). Catalysed by glutamate synthase (NADPH) large chain: Snov_2713; glutamate synthase (NADPH) small chain: Snov_2714.
  L-Glutamate <=> 2-Oxoglutarate. L-Glutamate + NAD+ + H2O <=> 2-Oxoglutarate + Ammonia + NADH + H+ (R00243, EC 1.4.1.2). Catalysed by glutamate dehydrogenase: Snov_2813.
  2-Oxoglutarate <=> Succinyl-CoA. 2-Oxoglutarate + CoA + NAD+ <=> Succinyl-CoA + CO2 + NADH + H+ (R08549, EC 1.2.1.105). Catalysed by 2-oxoglutarate dehydrogenase E1 component: Snov_3300; dihydrolipoyl dehydrogenase: Snov_1791, Snov_3303; 2-oxoglutarate dehydrogenase E2 component (dihydrolipoamide succinyltransferase): Snov_3301.
  4-Aminobutanoate <=> Succinate semialdehyde. 4-Aminobutanoate + Pyruvate <=> Succinate semialdehyde + L-Alanine (R10178, EC 2.6.1.96). Catalysed by 4-aminobutyrate---pyruvate transaminase: Snov_0274, Snov_1569.
  L-Glutamate <=> L-Glutamyl-tRNA(Glu). tRNA(Glu) + L-Glutamate + ATP <=> L-Glutamyl-tRNA(Glu) + Diphosphate + AMP (R05578, EC 6.1.1.17). Catalysed by glutamyl-tRNA synthetase: Snov_0914, Snov_1824.
  (S)-4-Amino-5-oxopentanoate <=> 5-Aminolevulinate. 5-Aminolevulinate <=> (S)-4-Amino-5-oxopentanoate (R02272, EC 5.4.3.8). Catalysed by glutamate-1-semialdehyde 2,1-aminomutase: Snov_0933.
  5-Aminolevulinate <=> Porphobilinogen. 2 5-Aminolevulinate <=> Porphobilinogen + 2 H2O (R00036, EC 4.2.1.24). Catalysed by porphobilinogen synthase: Snov_1646.
  Porphobilinogen <=> Hydroxymethylbilane. 4 Porphobilinogen + H2O <=> Hydroxymethylbilane + 4 Ammonia (R00084, EC 2.5.1.61). Catalysed by hydroxymethylbilane synthase: Snov_2806.
  Hydroxymethylbilane <=> Uroporphyrinogen III. Hydroxymethylbilane <=> Uroporphyrinogen III + H2O (R03165, EC 4.2.1.75). Catalysed by uroporphyrinogen-III synthase: Snov_2805.
  Uroporphyrinogen III <=> Precorrin 2. 2 S-Adenosyl-L-methionine + Uroporphyrinogen III <=> 2 S-Adenosyl-L-homocysteine + Precorrin 2 (R03194, EC 2.1.1.107). Catalysed by uroporphyrin-III C-methyltransferase / precorrin-2 dehydrogenase / sirohydrochlorin ferrochelatase: Snov_4460.
  Precorrin 2 <=> Sirohydrochlorin. Precorrin 2 + NAD+ <=> Sirohydrochlorin + NADH + H+ (R03947, EC 1.3.1.76). Catalysed by uroporphyrin-III C-methyltransferase / precorrin-2 dehydrogenase / sirohydrochlorin ferrochelatase: Snov_4460.
  Isocitrate <=> Glyoxylate. Isocitrate <=> Succinate + Glyoxylate (R00479, EC 4.1.3.1). Catalysed by isocitrate/methylisocitrate lyase: Snov_0815.
  3-Phospho-D-glycerate <=> 3-Phosphonooxypyruvate. 3-Phospho-D-glycerate + NAD+ <=> 3-Phosphonooxypyruvate + NADH + H+ (R01513, EC 1.1.1.95). Catalysed by D-3-phosphoglycerate dehydrogenase / 2-oxoglutarate reductase: Snov_0173, Snov_3003.
  Glycerone phosphate <=> Methylglyoxal. Glycerone phosphate <=> Methylglyoxal + Orthophosphate (R01016, EC 4.2.3.3). Catalysed by methylglyoxal synthase: Snov_0802.
  D-Fructose 6-phosphate <=> D-Erythrose 4-phosphate. D-Fructose 6-phosphate + Orthophosphate <=> Acetyl phosphate + D-Erythrose 4-phosphate + H2O (R00761, EC 4.1.2.22). Catalysed by xylulose-5-phosphate/fructose-6-phosphate phosphoketolase: Snov_3187.
  D-Ribose 5-phosphate <=> 5-Phospho-alpha-D-ribose 1-diphosphate. ATP + D-Ribose 5-phosphate <=> AMP + 5-Phospho-alpha-D-ribose 1-diphosphate (R01049, EC 2.7.6.1). Catalysed by ribose-phosphate pyrophosphokinase: Snov_1186, Snov_1191, Snov_2469.
  D-Lysine <=> 6-Amino-2-oxohexanoate. D-Lysine + 2-Oxo acid <=> 6-Amino-2-oxohexanoate + D-Amino acid (R02851, EC 2.6.1.21). Catalysed by D-alanine transaminase: Snov_1778.
  L-Serine <=> O-Acetyl-L-serine. L-Serine + Acetyl-CoA <=> O-Acetyl-L-serine + CoA (R00586, EC 2.3.1.30). Catalysed by serine O-acetyltransferase: Snov_2025.
  Hydrogen sulfide + O-Acetyl-L-serine <=> Acetate + L-Cysteine. O-Acetyl-L-serine + Hydrogen sulfide <=> L-Cysteine + Acetate (R00897, EC 2.5.1.47). Catalysed by cysteine synthase: Snov_0299, Snov_1403, Snov_2003, Snov_2887, Snov_4229.
  L-Serine <=> 5,10-Methylenetetrahydromethanopterin. L-Serine + 5,6,7,8-Tetrahydromethanopterin <=> 5,10-Methylenetetrahydromethanopterin + Glycine + H2O (R09099, EC 2.1.2.1). Catalysed by glycine hydroxymethyltransferase: Snov_0422, Snov_1652.
  5,10-Methylenetetrahydromethanopterin <=> 5,10-Methenyltetrahydromethanopterin. 5,10-Methylenetetrahydromethanopterin + NADP+ <=> 5,10-Methenyltetrahydromethanopterin + NADPH (R08059, EC 1.5.1.-). Catalysed by methylene-tetrahydromethanopterin dehydrogenase: Snov_0752.
  2-Phospho-D-glycerate <=> 3-Phospho-D-glycerate (R01518, EC 5.4.2.11). Catalysed by 2,3-bisphosphoglycerate-dependent phosphoglycerate mutase: Snov_0324.
  alpha-D-Glucose 6-phosphate <=> beta-D-Fructose 6-phosphate (R02740, EC 5.3.1.9). Catalysed by glucose-6-phosphate isomerase: Snov_2251.
  3-Fumarylpyruvate <=> Fumarate + Pyruvate. 3-Fumarylpyruvate + H2O <=> Fumarate + Pyruvate (R01085, EC 3.7.1.20). Catalysed by fumarylpyruvate hydrolase: Snov_4146.
  4-Hydroxybenzoate <=> Phenol. 4-Hydroxybenzoate <=> Phenol + CO2 (R01238, EC 4.1.1.61). Catalysed by flavin prenyltransferase: Snov_1277.
  Formate <=> CO2. Formate + NAD+ <=> H+ + CO2 + NADH (R00519, EC 1.17.1.9). Catalysed by formate dehydrogenase: Snov_3272; formate dehydrogenase major subunit: Snov_3504, Snov_3851; formate dehydrogenase iron-sulfur subunit: Snov_3505, Snov_3850; formate dehydrogenase subunit delta: Snov_3853; formate dehydrogenase subunit gamma: Snov_3506, Snov_3849.
  2,3-Dihydroxybenzoate <=> Catechol. 2,3-Dihydroxybenzoate <=> Catechol + CO2 (R00821, EC 4.1.1.46). Catalysed by 2,3-dihydroxybenzoate decarboxylase: Snov_1130.
  2,3-Dihydroxytoluene <=> 2-Hydroxy-6-keto-2,4-heptadienoate. 2,3-Dihydroxytoluene + Oxygen <=> 2-Hydroxy-6-keto-2,4-heptadienoate (R04089, EC 1.13.11.2). Catalysed by catechol 2,3-dioxygenase: Snov_2993.
  Formylmethanofuran <=> Formate. Formylmethanofuran + H2O <=> Formate + Methanofuran (R08060, EC 1.2.7.12). Catalysed by formylmethanofuran dehydrogenase subunit A: Snov_0756; formylmethanofuran dehydrogenase subunit B: Snov_0755; formylmethanofuran dehydrogenase subunit C: Snov_0758.
  S-(Hydroxymethyl)glutathione <=> S-Formylglutathione. S-(Hydroxymethyl)glutathione + NAD+ <=> S-Formylglutathione + NADH + H+ (R06983, EC 1.1.1.284). Catalysed by S-(hydroxymethyl)glutathione dehydrogenase / alcohol dehydrogenase: Snov_2400.
  Formaldehyde <=> 5,10-Methylenetetrahydromethanopterin. 5,6,7,8-Tetrahydromethanopterin + Formaldehyde <=> 5,10-Methylenetetrahydromethanopterin + H2O (R08058, EC 4.2.1.147). Catalysed by 5,6,7,8-tetrahydromethanopterin hydro-lyase: Snov_0740, Snov_1050.
  Methylamine <=> N-Methyl-L-glutamate. Methylamine + L-Glutamate <=> Ammonia + N-Methyl-L-glutamate (R01586, EC 2.1.1.21). Catalysed by methylamine---glutamate N-methyltransferase subunit A: Snov_0458; methylamine---glutamate N-methyltransferase subunit B: Snov_0457; methylamine---glutamate N-methyltransferase subunit C: Snov_0456.
  N-Methyl-L-glutamate <=> Formaldehyde. N-Methyl-L-glutamate + Acceptor + H2O <=> L-Glutamate + Formaldehyde + Reduced acceptor (R00609, EC 1.5.99.5). Catalysed by methylglutamate dehydrogenase subunit A: Snov_0466; methylglutamate dehydrogenase subunit B: Snov_0465; methylglutamate dehydrogenase subunit C: Snov_0464; methylglutamate dehydrogenase subunit D: Snov_0463.
  D-Gluconic acid <=> 6-Phospho-D-gluconate. ATP + D-Gluconic acid <=> ADP + 6-Phospho-D-gluconate (R01737, EC 2.7.1.12). Catalysed by gluconokinase: Snov_1908.
  2-Dehydro-3-deoxy-D-gluconate <=> (4S)-4,6-Dihydroxy-2,5-dioxohexanoate. 2-Dehydro-3-deoxy-D-gluconate + NAD+ <=> (4S)-4,6-Dihydroxy-2,5-dioxohexanoate + NADH + H+ (R01542, EC 1.1.1.127). Catalysed by 2-dehydro-3-deoxy-D-gluconate 5-dehydrogenase: Snov_3258.
  L-Aspartate 4-semialdehyde <=> (2S,4S)-4-Hydroxy-2,3,4,5-tetrahydrodipicolinate. L-Aspartate 4-semialdehyde + Pyruvate <=> (2S,4S)-4-Hydroxy-2,3,4,5-tetrahydrodipicolinate + H2O (R10147, EC 4.3.3.7). Catalysed by 4-hydroxy-tetrahydrodipicolinate synthase: Snov_0175, Snov_1623, Snov_1921, Snov_2522, Snov_2718.
  Xanthine <=> Urate. Xanthine + NAD+ + H2O <=> Urate + NADH + H+ (R02103, EC 1.17.1.4). Catalysed by xanthine dehydrogenase YagR molybdenum-binding subunit: Snov_0396; xanthine dehydrogenase YagS FAD-binding subunit: Snov_0395; xanthine dehydrogenase YagT iron-sulfur-binding subunit: Snov_0394.
  Urate <=> 5-Hydroxyisourate. Urate + Oxygen + H2O <=> 5-Hydroxyisourate + Hydrogen peroxide (R02106, EC 1.7.3.3). Catalysed by urate oxidase: Snov_3388.
  (S)-Allantoin <=> Allantoate. (S)-Allantoin + H2O <=> Allantoate (R02425, EC 3.5.2.5). Catalysed by allantoinase: Snov_2998.
  Urea <=> HCO3- + Ammonia. Urea + 2 H2O <=> HCO3- + 2 Ammonia (R13420, EC 3.5.1.5). Catalysed by urease subunit alpha: Snov_1390; urease subunit gamma/beta: Snov_1389.
  Ammonia <=> L-Glutamine. ATP + L-Glutamate + Ammonia <=> ADP + Orthophosphate + L-Glutamine (R00253, EC 6.3.1.2). Catalysed by glutamine synthetase: Snov_0337, Snov_0414, Snov_0935, Snov_2222.
  Allantoate <=> (S)-Ureidoglycine. Allantoate + H2O <=> (S)-Ureidoglycine + Ammonia + CO2 (R02423, EC 3.5.3.9). Catalysed by allantoate deiminase: Snov_1711.
  (S)-Allantoin <=> (R)(-)-Allantoin (R03925, EC 5.1.99.3). Catalysed by allantoin racemase: Snov_0282.
  1,3,7-Trimethyluric acid <=> 3,6,8-Trimethylallantoin. 1,3,7-Trimethyluric acid + Oxygen + 2 H2O <=> 3,6,8-Trimethylallantoin + CO2 + Hydrogen peroxide (R07981, EC 1.7.3.3). Catalysed by urate oxidase: Snov_3388.
  Acrylic acid <=> Propenoyl-CoA. Acetyl-CoA + Acrylic acid <=> Acetate + Propenoyl-CoA (R05509, EC 2.8.3.12). Catalysed by glutaconate CoA-transferase, subunit A: Snov_4228; glutaconate CoA-transferase, subunit B: Snov_4227.
  Acrylic acid <=> Acrylamide. Acrylic acid + Ammonia <=> Acrylamide + H2O (R05551, EC 3.5.1.4). Catalysed by amidase: Snov_3180, Snov_3613, Snov_4118, Snov_4130.
  3'-Phosphoadenylyl sulfate <=> Adenylyl sulfate. 3'-Phosphoadenylyl sulfate + H2O <=> Adenylyl sulfate + Orthophosphate (R00508, EC 3.1.3.7). Catalysed by 3'(2'), 5'-bisphosphate nucleotidase: Snov_2593.
  Sulfite <=> Sulfate. Sulfite + H2O + 2 Ferricytochrome c <=> Sulfate + 2 Ferrocytochrome c + 2 H+ (R00528, EC 1.8.2.1). Catalysed by sulfite dehydrogenase (cytochrome) subunit B: Snov_3269; sulfite dehydrogenase (cytochrome) subunit A: Snov_3268.
  O-Succinyl-L-homoserine + Hydrogen sulfide <=> L-Homocysteine + Succinate (R01288, EC 2.5.1.-). Catalysed by O-succinylhomoserine sulfhydrylase: Snov_4486.
  Hydrogen sulfide <=> Polysulfide. n Hydrogen sulfide + n Quinone <=> Polysulfide + n Hydroquinone (R10152, EC 1.8.5.4). Catalysed by sulfide:quinone oxidoreductase: Snov_0987.
  Thiosulfate <=> Sulfite. Thiosulfate + Cyanide ion <=> Sulfite + Thiocyanate (R01931, EC 2.8.1.1). Catalysed by thiosulfate/3-mercaptopyruvate sulfurtransferase: Snov_1401.
  Carbamoyl phosphate <=> Ammonia + CO2. ATP + Ammonia + HCO3- <=> ADP + Carbamoyl phosphate + H2O (R00150, EC 2.7.2.2). Catalysed by carbamate kinase: Snov_4203.
  D-Glucose 1-phosphate <=> UDP-glucose. UTP + D-Glucose 1-phosphate <=> Diphosphate + UDP-glucose (R00289, EC 2.7.7.9). Catalysed by UTP--glucose-1-phosphate uridylyltransferase: Snov_2717.
  UDP-glucose <=> UDP-glucuronate. UDP-glucose + H2O + 2 NAD+ <=> UDP-glucuronate + 2 NADH + 2 H+ (R00286, EC 1.1.1.22). Catalysed by UDPglucose 6-dehydrogenase: Snov_0558, Snov_3337.
  O-Phospho-L-serine <=> L-Serine. O-Phospho-L-serine + H2O <=> L-Serine + Orthophosphate (R00582, EC 3.1.3.3). Catalysed by phosphoserine phosphatase: Snov_3118.
  Ethanol <=> Acetaldehyde. Ethanol + NAD+ <=> Acetaldehyde + NADH + H+ (R00754, EC 1.1.1.1). Catalysed by S-(hydroxymethyl)glutathione dehydrogenase / alcohol dehydrogenase: Snov_2400; alcohol dehydrogenase, propanol-preferring: Snov_3186; alcohol / (R,R)-butanediol / aldehyde dehydrogenase: Snov_0356.
  D-Fructose 1-phosphate <=> Glycerone phosphate. D-Fructose 1-phosphate <=> Glycerone phosphate + D-Glyceraldehyde (R02568, EC 4.1.2.13). Catalysed by fructose-bisphosphate aldolase, class I: Snov_3072; fructose-bisphosphate aldolase, class II: Snov_0427.
  D-Glucose 1-phosphate <=> alpha-D-Glucose. D-Glucose 1-phosphate + H2O <=> alpha-D-Glucose + Orthophosphate (R00947, EC 3.1.3.10). Catalysed by glucose-1-phosphatase: Snov_0582.
  alpha-D-Glucose <=> beta-D-Glucose (R01602, EC 5.1.3.3). Catalysed by aldose 1-epimerase: Snov_0116.
  D-Glucono-1,5-lactone <=> D-Gluconic acid. D-Glucono-1,5-lactone + H2O <=> D-Gluconic acid (R01519, EC 3.1.1.17). Catalysed by gluconolactonase: Snov_1909, Snov_3672.
  beta-D-Glucose <=> beta-D-Glucose 6-phosphate. ATP + beta-D-Glucose <=> ADP + beta-D-Glucose 6-phosphate (R01600, EC 2.7.1.2). Catalysed by glucokinase: Snov_2818.
  beta-D-Glucose <=> beta-D-Glucose 6-phosphate. Polyphosphate + beta-D-Glucose <=> Polyphosphate + beta-D-Glucose 6-phosphate (R02187, EC 2.7.1.63). Catalysed by polyphosphate glucokinase: Snov_3674.
  alpha-D-Glucose <=> alpha-D-Glucose 6-phosphate. ATP + alpha-D-Glucose <=> ADP + alpha-D-Glucose 6-phosphate (R01786, EC 2.7.1.2). Catalysed by glucokinase: Snov_2818.
  alpha-D-Glucose <=> alpha-D-Glucose 6-phosphate. Polyphosphate + alpha-D-Glucose <=> Polyphosphate + alpha-D-Glucose 6-phosphate (R02189, EC 2.7.1.63). Catalysed by polyphosphate glucokinase: Snov_3674.
  D-Glucose 1-phosphate <=> alpha-D-Glucose 6-phosphate (R00959, EC 5.4.2.2). Catalysed by phosphoglucomutase: Snov_2250.
  Benzoyl phosphate <=> Benzoate. Benzoyl phosphate + H2O <=> Benzoate + Orthophosphate (R01421, EC 3.6.1.7). Catalysed by acylphosphatase: Snov_1480.
  Pyridoxine <=> Pyridoxal. Pyridoxine + NADP+ <=> Pyridoxal + NADPH + H+ (R01708, EC 1.1.1.65). Catalysed by pyridoxine 4-dehydrogenase: Snov_3552.
  Pyridoxamine <=> Pyridoxal. Pyridoxamine + H2O + Oxygen <=> Pyridoxal + Ammonia + Hydrogen peroxide (R01710, EC 1.4.3.5). Catalysed by pyridoxamine 5'-phosphate oxidase: Snov_0269.
  Pyridoxine <=> Pyridoxal. Pyridoxine + Oxygen <=> Pyridoxal + Hydrogen peroxide (R01711, EC 1.4.3.5). Catalysed by pyridoxamine 5'-phosphate oxidase: Snov_0269.
  L-Homoserine <=> O-Phospho-L-homoserine. ATP + L-Homoserine <=> ADP + O-Phospho-L-homoserine (R01771, EC 2.7.1.39). Catalysed by homoserine kinase type II: Snov_3087.
  O-Phospho-L-homoserine <=> L-Threonine. O-Phospho-L-homoserine + H2O <=> L-Threonine + Orthophosphate (R01466, EC 4.2.3.1). Catalysed by threonine synthase: Snov_0592.
  L-Threonine <=> Glycine. L-Threonine <=> Glycine + Acetaldehyde (R00751, EC 4.1.2.48). Catalysed by threonine aldolase: Snov_3710.
  L-Homoserine <=> L-Aspartate 4-semialdehyde. L-Homoserine + NAD+ <=> L-Aspartate 4-semialdehyde + NADH + H+ (R01773, EC 1.1.1.3). Catalysed by homoserine dehydrogenase: Snov_1365.
  L-Homoserine <=> L-Aspartate 4-semialdehyde. L-Homoserine + NADP+ <=> L-Aspartate 4-semialdehyde + NADPH + H+ (R01775, EC 1.1.1.3). Catalysed by homoserine dehydrogenase: Snov_1365.
  L-Homoserine <=> O-Succinyl-L-homoserine. Succinyl-CoA + L-Homoserine <=> CoA + O-Succinyl-L-homoserine (R01777, EC 2.3.1.46). Catalysed by homoserine O-acetyltransferase/O-succinyltransferase: Snov_3473.
  3-Hydroxy-9,10-secoandrosta-1,3,5(10)-triene-9,17-dione <=> 3,4-Dihydroxy-9,10-secoandrosta-1,3,5(10)-triene-9,17-dione. 3-Hydroxy-9,10-secoandrosta-1,3,5(10)-triene-9,17-dione + Reduced FMN + Oxygen <=> 3,4-Dihydroxy-9,10-secoandrosta-1,3,5(10)-triene-9,17-dione + FMN + H2O (R09819, EC 1.14.14.12). Catalysed by 3-hydroxy-9,10-secoandrosta-1,3,5(10)-triene-9,17-dione monooxygenase: Snov_0210.
  2-Dehydro-3-deoxy-L-rhamnonate <=> 2,4-Diketo-3-deoxy-L-fuconate. 2-Dehydro-3-deoxy-L-rhamnonate + NAD+ <=> 2,4-Diketo-3-deoxy-L-fuconate + NADH + H+ (R11339, EC 1.1.1.401). Catalysed by 2-dehydro-3-deoxy-L-rhamnonate dehydrogenase (NAD+): Snov_4089.
  2,4-Diketo-3-deoxy-L-fuconate <=> (S)-Lactate. 2,4-Diketo-3-deoxy-L-fuconate + H2O <=> (S)-Lactate + Pyruvate (R10691, EC 3.7.1.26). Catalysed by 2,4-didehydro-3-deoxy-L-rhamnonate hydrolase: Snov_0519.
  D-Mannonate <=> D-Fructuronate. D-Mannonate + NAD+ <=> D-Fructuronate + NADH + H+ (R02454, EC 1.1.1.57). Catalysed by fructuronate reductase: Snov_4292.
  epsilon-Caprolactone <=> 6-Hydroxyhexanoic acid. epsilon-Caprolactone + H2O <=> 6-Hydroxyhexanoic acid (R03751, EC 3.1.1.17). Catalysed by gluconolactonase: Snov_1909, Snov_3672.
  4-Hydroxyphenylacetate <=> 3,4-Dihydroxyphenylacetate. 4-Hydroxyphenylacetate + Oxygen + NADH + H+ <=> 3,4-Dihydroxyphenylacetate + NAD+ + H2O (R02698, EC 1.14.14.9). Catalysed by 4-hydroxyphenylacetate 3-monooxygenase: Snov_2630.
  N-Succinyl-LL-2,6-diaminoheptanedioate <=> LL-2,6-Diaminoheptanedioate. N-Succinyl-LL-2,6-diaminoheptanedioate + H2O <=> Succinate + LL-2,6-Diaminoheptanedioate (R02734, EC 3.5.1.18). Catalysed by succinyl-diaminopimelate desuccinylase: Snov_4016.
  LL-2,6-Diaminoheptanedioate <=> meso-2,6-Diaminoheptanedioate (R02735, EC 5.1.1.7). Catalysed by diaminopimelate epimerase: Snov_3355.
  meso-2,6-Diaminoheptanedioate <=> L-Lysine. meso-2,6-Diaminoheptanedioate <=> L-Lysine + CO2 (R00451, EC 4.1.1.20). Catalysed by diaminopimelate decarboxylase: Snov_3409.
  2-Carboxy-2,5-dihydro-5-oxofuran-2-acetate <=> 2-Oxo-2,3-dihydrofuran-5-acetate. 2-Carboxy-2,5-dihydro-5-oxofuran-2-acetate <=> 2-Oxo-2,3-dihydrofuran-5-acetate + CO2 (R03470, EC 4.1.1.44). Catalysed by 4-carboxymuconolactone decarboxylase: Snov_0192, Snov_3865.
  D-Allose 6-phosphate <=> D-Allulose 6-phosphate (R09030, EC 5.3.1.6). Catalysed by ribose 5-phosphate isomerase B: Snov_1740.
  3-Hydroxy-3-(4-methylpent-3-en-1-yl)glutaryl-CoA <=> 7-Methyl-3-oxo-6-octenoyl-CoA. 3-Hydroxy-3-(4-methylpent-3-en-1-yl)glutaryl-CoA <=> 7-Methyl-3-oxo-6-octenoyl-CoA + Acetate (R08090, EC 4.1.3.4). Catalysed by hydroxymethylglutaryl-CoA lyase: Snov_3532.
  (2E)-5-Methylhexa-2,4-dienoyl-CoA <=> 3-Hydroxy-5-methylhex-4-enoyl-CoA. (2E)-5-Methylhexa-2,4-dienoyl-CoA + H2O <=> 3-Hydroxy-5-methylhex-4-enoyl-CoA (R08093, EC 4.2.1.17). Catalysed by enoyl-CoA hydratase: Snov_0580.
  O-Phospho-L-serine <=> 3-Phosphonooxypyruvate. O-Phospho-L-serine + 2-Oxoglutarate <=> 3-Phosphonooxypyruvate + L-Glutamate (R04173, EC 2.6.1.52). Catalysed by phosphoserine aminotransferase: Snov_3004.
  2,3,4,5-Tetrahydrodipicolinate <=> (2S,4S)-4-Hydroxy-2,3,4,5-tetrahydrodipicolinate. 2,3,4,5-Tetrahydrodipicolinate + NAD+ + H2O <=> (2S,4S)-4-Hydroxy-2,3,4,5-tetrahydrodipicolinate + NADH + H+ (R04198, EC 1.17.1.8). Catalysed by 4-hydroxy-tetrahydrodipicolinate reductase: Snov_0325, Snov_3158.
  2,3,4,5-Tetrahydrodipicolinate <=> (2S,4S)-4-Hydroxy-2,3,4,5-tetrahydrodipicolinate. 2,3,4,5-Tetrahydrodipicolinate + NADP+ + H2O <=> (2S,4S)-4-Hydroxy-2,3,4,5-tetrahydrodipicolinate + NADPH + H+ (R04199, EC 1.17.1.8). Catalysed by 4-hydroxy-tetrahydrodipicolinate reductase: Snov_0325, Snov_3158.
  Protoanemonin <=> cis-Acetylacrylate. Protoanemonin + H2O <=> cis-Acetylacrylate (R05510, EC 3.1.1.45). Catalysed by carboxymethylenebutenolidase: Snov_0615.
  2,3,4,5-Tetrahydrodipicolinate <=> N-Succinyl-2-L-amino-6-oxoheptanedioate. Succinyl-CoA + 2,3,4,5-Tetrahydrodipicolinate + H2O <=> CoA + N-Succinyl-2-L-amino-6-oxoheptanedioate (R04365, EC 2.3.1.117). Catalysed by 2,3,4,5-tetrahydropyridine-2,6-dicarboxylate N-succinyltransferase: Snov_4015.
  N-Succinyl-LL-2,6-diaminoheptanedioate <=> N-Succinyl-2-L-amino-6-oxoheptanedioate. N-Succinyl-LL-2,6-diaminoheptanedioate + 2-Oxoglutarate <=> N-Succinyl-2-L-amino-6-oxoheptanedioate + L-Glutamate (R04475, EC 2.6.1.17). Catalysed by acetylornithine/N-succinyldiaminopimelate aminotransferase: Snov_4492; N-succinyldiaminopimelate aminotransferase: Snov_1382.
  cis-4-Carboxymethylenebut-2-en-4-olide <=> 2-Maleylacetate. cis-4-Carboxymethylenebut-2-en-4-olide + H2O <=> 2-Maleylacetate (R03893, EC 3.1.1.45). Catalysed by carboxymethylenebutenolidase: Snov_0615.
  3-Sulfocatechol <=> 2-Hydroxymuconate. 3-Sulfocatechol + Oxygen + H2O <=> 2-Hydroxymuconate + Sulfite (R07795, EC 1.13.11.2). Catalysed by catechol 2,3-dioxygenase: Snov_2993.
  Chloroacetaldehyde <=> Chloroacetic acid. Chloroacetaldehyde + NAD+ + H2O <=> Chloroacetic acid + NADH + H+ (R05286, EC 1.2.1.3). Catalysed by aldehyde dehydrogenase (NAD+): Snov_2051, Snov_4280.
  Chloroacetic acid <=> Glycolate. Chloroacetic acid + H2O <=> Glycolate + Hydrochloric acid (R05287, EC 3.8.1.3). Catalysed by haloacetate dehalogenase: Snov_1594.
  2-Chloroethanol <=> Chloroacetaldehyde. 2-Chloroethanol + 2 Ferricytochrome cL <=> Chloroacetaldehyde + 2 Ferrocytochrome cL + 2 H+ (R09128, EC 1.1.2.7). Catalysed by methanol dehydrogenase (cytochrome c) subunit 1: Snov_4188; methanol dehydrogenase (cytochrome c) subunit 2: Snov_4191.
  trans-3-Chloro-2-propene-1-ol <=> trans-3-Chloroallyl aldehyde. trans-3-Chloro-2-propene-1-ol + NAD+ <=> trans-3-Chloroallyl aldehyde + NADH + H+ (R05233, EC 1.1.1.1). Catalysed by S-(hydroxymethyl)glutathione dehydrogenase / alcohol dehydrogenase: Snov_2400; alcohol dehydrogenase, propanol-preferring: Snov_3186.
  trans-3-Chloroallyl aldehyde <=> trans-3-Chloroacrylic acid. trans-3-Chloroallyl aldehyde + H2O <=> trans-3-Chloroacrylic acid + 2 H+ (R05237, EC 1.2.1.3). Catalysed by aldehyde dehydrogenase (NAD+): Snov_2051, Snov_4280.
  cis-3-Chloro-2-propene-1-ol <=> cis-3-Chloroallyl aldehyde. cis-3-Chloro-2-propene-1-ol + NAD+ <=> cis-3-Chloroallyl aldehyde + NADH + H+ (R05234, EC 1.1.1.1). Catalysed by S-(hydroxymethyl)glutathione dehydrogenase / alcohol dehydrogenase: Snov_2400; alcohol dehydrogenase, propanol-preferring: Snov_3186.
  cis-3-Chloroallyl aldehyde <=> cis-3-Chloroacrylic acid. cis-3-Chloroallyl aldehyde + H2O <=> cis-3-Chloroacrylic acid + 2 H+ (R05238, EC 1.2.1.3). Catalysed by aldehyde dehydrogenase (NAD+): Snov_2051, Snov_4280.
  3-Vinylcatechol <=> 2-Hydroxy-6-oxoocta-2,4,7-trienoate. 3-Vinylcatechol + Oxygen <=> 2-Hydroxy-6-oxoocta-2,4,7-trienoate (R05404, EC 1.13.11.2). Catalysed by catechol 2,3-dioxygenase: Snov_2993.
  Phenylpropanoate <=> cis-3-(Carboxy-ethyl)-3,5-cyclo-hexadiene-1,2-diol. Phenylpropanoate + Oxygen + NADH + H+ <=> cis-3-(Carboxy-ethyl)-3,5-cyclo-hexadiene-1,2-diol + NAD+ (R06782, EC 1.14.12.19). Catalysed by 3-phenylpropionate/trans-cinnamate dioxygenase ferredoxin reductase component: Snov_0477.
  4-Chlorocatechol <=> 5-Chloro-2-hydroxymuconic semialdehyde. 4-Chlorocatechol + Oxygen <=> 5-Chloro-2-hydroxymuconic semialdehyde (R05406, EC 1.13.11.2). Catalysed by catechol 2,3-dioxygenase: Snov_2993.
  cis-2-Chloro-4-carboxymethylenebut-2-en-1,4-olide <=> 2-Chloromaleylacetate. cis-2-Chloro-4-carboxymethylenebut-2-en-1,4-olide + H2O <=> 2-Chloromaleylacetate (R05511, EC 3.1.1.45). Catalysed by carboxymethylenebutenolidase: Snov_0615.
  trans-4-Carboxymethylenebut-2-en-4-olide <=> 2-Maleylacetate. trans-4-Carboxymethylenebut-2-en-4-olide + H2O <=> 2-Maleylacetate (R06838, EC 3.1.1.45). Catalysed by carboxymethylenebutenolidase: Snov_0615.
  1-Carboxybiuret <=> Urea-1,3-dicarboxylate. 1-Carboxybiuret + H2O <=> Urea-1,3-dicarboxylate + Ammonia (R12333, EC 3.5.1.131). Catalysed by 1-carboxybiuret hydrolase: Snov_0644.
  Urea-1-carboxylate <=> CO2. Urea-1-carboxylate + H2O <=> 2 CO2 + 2 Ammonia (R00005, EC 3.5.1.54). Catalysed by allophanate hydrolase: Snov_3775.
  Biuret <=> Urea-1-carboxylate. Biuret + H2O <=> Urea-1-carboxylate + Ammonia (R05563, EC 3.5.1.84). Catalysed by biuret amidohydrolase: Snov_2437.
  D-Mannonate <=> 2-Dehydro-3-deoxy-D-gluconate. D-Mannonate <=> 2-Dehydro-3-deoxy-D-gluconate + H2O (R05606, EC 4.2.1.8). Catalysed by mannonate dehydratase: Snov_4293.
  2,5-Dichloro-carboxymethylenebut-2-en-4-olide <=> 2,5-Dichloro-4-oxohex-2-enedioate. 2,5-Dichloro-carboxymethylenebut-2-en-4-olide + H2O <=> 2,5-Dichloro-4-oxohex-2-enedioate (R06835, EC 3.1.1.45). Catalysed by carboxymethylenebutenolidase: Snov_0615.
  1-Hydroxymethylnaphthalene <=> 1-Naphthaldehyde. 1-Hydroxymethylnaphthalene + NAD+ <=> 1-Naphthaldehyde + NADH + H+ (R06917, EC 1.1.1.1). Catalysed by S-(hydroxymethyl)glutathione dehydrogenase / alcohol dehydrogenase: Snov_2400; alcohol dehydrogenase, propanol-preferring: Snov_3186.
  (2-Naphthyl)methanol <=> 2-Naphthaldehyde. (2-Naphthyl)methanol + NAD+ <=> 2-Naphthaldehyde + NADH + H+ (R06927, EC 1.1.1.1). Catalysed by S-(hydroxymethyl)glutathione dehydrogenase / alcohol dehydrogenase: Snov_2400; alcohol dehydrogenase, propanol-preferring: Snov_3186.
  2-Phenylacetamide <=> Phenylacetic acid. 2-Phenylacetamide + H2O <=> Phenylacetic acid + Ammonia (R02540, EC 3.5.1.4). Catalysed by amidase: Snov_3180, Snov_3613, Snov_4118, Snov_4130.
  Phenylacetonitrile <=> Phenylacetic acid. Phenylacetonitrile + 2 H2O <=> Phenylacetic acid + Ammonia (R07855, EC 3.5.5.1). Catalysed by nitrilase: Snov_3713.
  Benzonitrile <=> Benzoate. Benzonitrile + 2 H2O <=> Benzoate + Ammonia (R05591, EC 3.5.5.1). Catalysed by nitrilase: Snov_3713.
  Benzamide <=> Benzoate. Benzamide + H2O <=> Benzoate + Ammonia (R05590, EC 3.5.1.4). Catalysed by amidase: Snov_3180, Snov_3613, Snov_4118, Snov_4130.
  Trinitrotoluene <=> 4-Hydroxylamino-2,6-dinitrotoluene. Trinitrotoluene + 2 NADPH + 2 H+ <=> 4-Hydroxylamino-2,6-dinitrotoluene + 2 NADP+ + H2O (R08014, EC 1.-.-.-). Catalysed by N-ethylmaleimide reductase: Snov_2271.
  Trinitrotoluene <=> 4-Hydroxylamino-2,6-dinitrotoluene. Trinitrotoluene + 2 NADH + 2 H+ <=> 4-Hydroxylamino-2,6-dinitrotoluene + 2 NAD+ + H2O (R08017, EC 1.-.-.-). Catalysed by N-ethylmaleimide reductase: Snov_2271.
  Trinitrotoluene <=> 2-Hydroxylamino-4,6-dinitrotoluene. Trinitrotoluene + 2 NADH + 2 H+ <=> 2-Hydroxylamino-4,6-dinitrotoluene + 2 NAD+ + H2O (R08042, EC 1.-.-.-). Catalysed by N-ethylmaleimide reductase: Snov_2271.
  5-Fluoromuconolactone <=> 2-Maleylacetate. 5-Fluoromuconolactone + H2O <=> 2-Maleylacetate + Hydrofluoric acid (R08120, EC 3.1.1.45). Catalysed by carboxymethylenebutenolidase: Snov_0615.
  4-Fluoromuconolactone <=> 2-Maleylacetate. 4-Fluoromuconolactone + H2O <=> 2-Maleylacetate + Hydrofluoric acid (R08121, EC 3.1.1.45). Catalysed by carboxymethylenebutenolidase: Snov_0615.
  2-Dehydro-3-deoxy-L-fuconate <=> 2,4-Diketo-3-deoxy-L-fuconate. 2-Dehydro-3-deoxy-L-fuconate + NAD+ <=> 2,4-Diketo-3-deoxy-L-fuconate + NADH + H+ (R10690, EC 1.1.1.434). Catalysed by 2-dehydro-3-deoxy-L-fuconate 4-dehydrogenase: Snov_4075.
  Ethanol <=> Acetaldehyde. Ethanol + 2 Ferricytochrome cL <=> Acetaldehyde + 2 Ferrocytochrome cL + 2 H+ (R09127, EC 1.1.2.7). Catalysed by methanol dehydrogenase (cytochrome c) subunit 1: Snov_4188; methanol dehydrogenase (cytochrome c) subunit 2: Snov_4191.
  2,3,5-Trichlorodienelactone <=> 2,3,5-Trichloromaleylacetate. 2,3,5-Trichlorodienelactone + H2O <=> 2,3,5-Trichloromaleylacetate (R09136, EC 3.1.1.45). Catalysed by carboxymethylenebutenolidase: Snov_0615.
  3-Chloro-2-methyldienelactone <=> 3-Chloro-2-methylmaleylacetate. 3-Chloro-2-methyldienelactone + H2O <=> 3-Chloro-2-methylmaleylacetate (R09220, EC 3.1.1.45). Catalysed by carboxymethylenebutenolidase: Snov_0615.
  2-Chloro-5-methyl-cis-dienelactone <=> 2-Chloro-5-methylmaleylacetate. 2-Chloro-5-methyl-cis-dienelactone + H2O <=> 2-Chloro-5-methylmaleylacetate (R09222, EC 3.1.1.45). Catalysed by carboxymethylenebutenolidase: Snov_0615.
  D-erythro-3-Hydroxyaspartate <=> Glyoxylate + Glycine. D-erythro-3-Hydroxyaspartate <=> Glycine + Glyoxylate (R09718, EC 4.1.3.41). Catalysed by 3-hydroxy-D-aspartate aldolase: Snov_2637.
  Methanesulfonic acid <=> Sulfite. Methanesulfonic acid + Reduced FMN + Oxygen <=> FMN + Sulfite + H2O + Formaldehyde (R10206, EC 1.14.14.34, 1.14.14.5). Catalysed by FMN reductase: Snov_0862; alkanesulfonate monooxygenase: Snov_0849, Snov_0858, Snov_0870.
  Oxamate <=> Ammonia + Oxalate. Oxamate + H2O <=> Oxalate + Ammonia (R11617, EC 3.5.1.126). Catalysed by oxamate amidohydrolase: Snov_1719, Snov_3937.
  2-Aminoethylphosphonate <=> Phosphonoacetaldehyde. 2-Aminoethylphosphonate + Oxygen + H2O <=> Phosphonoacetaldehyde + Ammonia + Hydrogen peroxide (R13389, EC 1.5.3.27). Catalysed by 2-(methylaminoethyl)phosphonate oxidase: Snov_4454.
  D-erythro-3-Hydroxyaspartate <=> Iminoaspartate. D-erythro-3-Hydroxyaspartate <=> Iminoaspartate + H2O (R13464, EC 4.2.1.184). Catalysed by (3S)-3-hydroxy-D-aspartate dehydratase: Snov_2638.
  Guanidine <=> Carboxyguanidine. ATP + Guanidine + HCO3- <=> ADP + Orthophosphate + Carboxyguanidine (R13626, EC 6.3.4.26). Catalysed by urea/guanidine carboxylase: Snov_1575.
  Triuret <=> 1-Carboxybiuret. Triuret + H2O <=> 1-Carboxybiuret + Ammonia (R13636, EC 3.5.2.-). Catalysed by triuret hydrolase: Snov_2437.

## Other genes on the map
  Snov_3259: 4-deoxy-L-threo-5-hexosulose-uronate ketol-isomerase [K01815; EC 5.3.1.17]
  Snov_3199: methylisocitrate lyase [K03417; EC 4.1.3.30]
  Snov_2260: ferredoxin, 2Fe-2S [K04755]
  Snov_4189: extracellular solute-binding protein family 3 [K16254]
  Snov_4190: cytochrome c class I [K16255]
  Snov_4194: MxaA protein, putative [K16256]
  Snov_4195: von Willebrand factor type A [K16257]
  Snov_4196: conserved hypothetical protein [K16258]
  Snov_4197: von Willebrand factor type A [K16259]
  Snov_4198: Polyketide cyclase/dehydrase [K16260]
  Snov_2636: Ornithine cyclodeaminase [K28178; EC 1.4.1.29]

The pathway described above: Microbial metabolism in diverse environments - Ancylobacter novellus
KEGG pathway sno01120

## Modules complete in this genome
  Pentose phosphate pathway (Pentose phosphate cycle) (M00004)
  Pentose phosphate pathway, oxidative phase, glucose-6P => ribulose-5P (M00006)
  Pentose phosphate pathway, non-oxidative phase, fructose-6P => ribose-5P (M00007)
  Entner-Doudoroff pathway, glucose-6P => glyceraldehyde-3P + pyruvate (M00008)
  Assimilatory sulfate reduction, sulfate => H2S (M00176)
  Assimilatory nitrate reduction, nitrate => ammonia (M00531)
  Sulfur oxidation, SOX system, thiosulfate => sulfate (M00595)
  Phosphate acetyltransferase-acetate kinase pathway, acetyl-CoA => acetate (M00579)
  CAM (Crassulacean acid metabolism), dark (M00168)
  Reductive pentose phosphate cycle (Calvin cycle) (M00165)
  CAM (Crassulacean acid metabolism), light (M00169)
  Sulfide oxidation, sulfide => sulfur (M00985)

## Related pathways
  Glycolysis / Gluconeogenesis; Citrate cycle (TCA cycle); Pentose phosphate pathway; Fructose and mannose metabolism; Ascorbate and aldarate metabolism; Purine metabolism; Glycine, serine and threonine metabolism; Lysine biosynthesis; Lysine degradation; Tyrosine metabolism; Phenylalanine metabolism; Chlorocyclohexane and chlorobenzene degradation; Benzoate degradation; Fluorobenzoate degradation; Phosphonate and phosphinate metabolism; Inositol phosphate metabolism; Pyruvate metabolism; Dioxin degradation; Xylene degradation; Toluene degradation; Chloroalkane and chloroalkene degradation; Naphthalene degradation; Aminobenzoate degradation; Glyoxylate and dicarboxylate metabolism; Nitrotoluene degradation; Styrene degradation; Methane metabolism; Vitamin B6 metabolism; Nicotinate and nicotinamide metabolism; Atrazine degradation; Limonene degradation; Pinene, camphor and geraniol degradation; Nitrogen metabolism; Sulfur metabolism; Caprolactam degradation
